# Cardiolipin Biosynthesis CL(18:4(6Z,9Z,12Z,15Z)/16:0/20:4(5Z,8Z,11Z,14Z)/16:0) (SMP0659706)

Organism: Rattus norvegicus
Category: Metabolite Pathway / Metabolic
Propagated by homology from SMP0219172

## Summary
Cardiolipin (CL) is an important component of the inner mitochondrial membrane where it constitutes about 20% of the total lipid composition. It is essential for the optimal function of numerous enzymes that are involved in mitochondrial energy metabolism (Wikipedia). Cardiolipin biosynthesis occurs mainly in the mitochondria, but there also exists an alternative synthesis route for CDP-diacylglycerol that takes place in the endoplasmic reticulum. This second route may supplement this pathway. All membrane-localized enzymes are coloured dark green in the image. First, dihydroxyacetone phosphate (or glycerone phosphate) from glycolysis is used by the cytosolic enzyme glycerol-3-phosphate dehydrogenase [NAD(+)] to synthesize sn-glycerol 3-phosphate. Second, the mitochondrial outer membrane enzyme glycerol-3-phosphate acyltransferase esterifies an acyl-group to the sn-1 position of sn-glycerol 3-phosphate to form 1-acyl-sn-glycerol 3-phosphate (lysophosphatidic acid or LPA). Third, the enzyme 1-acyl-sn-glycerol-3-phosphate acyltransferase converts LPA into phosphatidic acid (PA or 1,2-diacyl-sn-glycerol 3-phosphate) by esterifying an acyl-group to the sn-2 position of the glycerol backbone. PA is then transferred to the inner mitochondrial membrane to continue cardiolipin synthesis. Fourth, magnesium-dependent phosphatidate cytidylyltransferase catalyzes the conversion of PA into CDP-diacylglycerol. Fifth, CDP-diacylglycerol--glycerol-3-phosphate 3-phosphatidyltransferase synthesizes phosphatidylglycerophosphate (PGP). Sixth, phosphatidylglycerophosphatase and protein-tyrosine phosphatase dephosphorylates PGP to form phosphatidylglycerol (PG). Last, cardiolipin synthase catalyzes the synthesis of cardiolipin by transferring a phosphatidyl group from a second CDP-diacylglycerol to PG. It requires a divalent metal cation cofactor.

## References
PMID 15057822, PMID 22673903, PMID 15489334, PMID 15632090